Slophii42_110 (maureencarey/paradigm): Inositol phosphate metabolism
Organism: an organism or community that the file does not name
3 reactions and 7 genes.
The model file names no subsystems; reactions are grouped by the subsystem or pathway that their identifiers have in BiGG, VMH, KEGG or MetaCyc, so a group may be only a fragment of its pathway.

1. Phosphatidylinositol 3-phosphate 5-kinase (PI3P5K_cho), EC 2.7.1.150
   ATP + 1-phosphatidyl-1D-myo-inositol 3-phosphate(3-) -> ADP + H+ + 1-phosphatidyl-1D-myo-inositol 3,5-bisphosphate(5-)  (cytoplasm)
   Genes: SLOPH_2418 or SLOPH_1926 or SLOPH_2334 or SLOPH_1924

2. Phosphatidylinositol-3,4,5-trisphosphate 3-phosphatase (PI345P3P_cho), EC 3.1.3.67
   H2O + 1-phosphatidyl-1D-myo-inositol 3,4,5-trisphosphate(7-) -> Phosphatidylinositol 4,5-bisphosphate + Phosphate  (cytoplasm)
   Genes: SLOPH_373

3. Phosphatidylinositol-4,5-bisphosphate 5-phosphatase (PI45P5P_cho), EC 3.1.3.36
   H2O + Phosphatidylinositol 4,5-bisphosphate -> 1-phosphatidyl-1D-myo-inositol 4-phosphate(3-) + Phosphate  (cytoplasm)
   Genes: SLOPH_2248 or SLOPH_1231

Genes: SLOPH_2418, SLOPH_1926, SLOPH_2334, SLOPH_1924, SLOPH_2248, SLOPH_1231, SLOPH_373